One subsystem of AGORA2 Acinetobacter baumannii NIPH 1362, a genome-scale metabolic model of Acinetobacter baumannii NIPH 1362, version 2.01: 11 reactions and 23 genes.

reaction | equation | compartment | EC | gene rule | PMID
(S)-3-Hydroxybutanoyl-coa[c] 3-epimerase | (S)-3-hydroxybutanoyl-CoA(4-) <-> (R)-3-hydroxybutanoyl-CoA(4-) | cytosol | 5.1.2.3 | F982_RS17430 or F982_RS19765 | -
Acetyl-CoA:acetoacetyl-CoA transferase, reversible | Acetoacetyl-CoA + Acetate <-> Acetoacetate + Acetyl-CoA | cytosol | 2.8.3.8 | unknown gene and F982_RS10325 | -
acetoin dehydrogenase complex | (R)-Acetoin + CoA + NAD+ <-> Acetaldehyde + Acetyl-CoA + H+ + NADH | cytosol | 2.3.1.190 | F982_RS10480 and F982_RS10485 and F982_RS10490 and F982_RS10475 | -
Acetyl-CoA:butyrate-CoA transferase, reversible | Acetate + Butanoyl-CoA <-> Acetyl-CoA + Butyrate | cytosol | 2.8.3.8 | unknown gene and F982_RS10325 | -
acyl-CoA dehydrogenase (hexanoyl-CoA) | H+ + trans-Hex-2-enoyl-CoA + NADH <-> Hexanoyl-CoA (n-C6:0CoA) + NAD+ | cytosol | 1.3.8.1 | F982_RS06605 or F982_RS20310 or F982_RS18320 or F982_RS06885 or F982_RS20515 or F982_RS09300 | -
R R butanediol dehydrogenase | R R 2 3 Butanediol + NAD+ <-> (R)-Acetoin + H+ + NADH | cytosol | 1.1.1.4 | F982_RS10465 | -
Hydroxymethylglutaryl-CoA lyase | Hydroxymethylglutaryl-CoA -> Acetoacetate + Acetyl-CoA | cytosol | 4.1.3.4 | F982_RS12125 | -
malate decarboxylating oxidoreductase (decarboxylating) | D-Malate + NAD+ -> CO2 + NADH + Pyruvate | cytosol | 1.1.1.83 | F982_RS14975 and F982_RS14975 | -
(S,S)-Butane-2,3-diol:NAD+ oxidoreductase | (S,S)-2,3-Butanediol + NAD+ <-> (S)-Acetoin + H+ + NADH | cytosol | 1.1.1.76 | F982_RS10465 or F982_RS10470 | -
acyl-CoA dehydrogenase (butanoyl-CoA) | crotonoyl-CoA(4-) + H+ + NADH <-> Butanoyl-CoA + NAD+ | cytosol | 1.3.8.1 | (F982_RS09300 or F982_RS20515 or F982_RS18320 or F982_RS20310 or F982_RS06605 or F982_RS06885) or (F982_RS09490 or F982_RS12235 or F982_RS12180 or F982_RS07540 or F982_RS18360) | -
acyl-CoA dehydrogenase (butanoyl-CoA) | Butanoyl-CoA + FAD -> crotonoyl-CoA(4-) + FADH2 | cytosol | - | F982_RS12105 | -

Genes: F982_RS17430, F982_RS19765, F982_RS10325, F982_RS09300, F982_RS20515, F982_RS18320, F982_RS20310, F982_RS06605, F982_RS06885, F982_RS09490, F982_RS12235, F982_RS12180, F982_RS07540, F982_RS18360, F982_RS12105, F982_RS10480, F982_RS10485, F982_RS10490, F982_RS10475, F982_RS10465, F982_RS12125, F982_RS14975, F982_RS10470

Subsystem: Butanoate metabolism